Biosynthesis of 12-, 14- and 16-membered macrolides in Staphylococcus haemolyticus
Subsystem of 1283.980 (emmamglass/Bacterial_Pathogens_GENRE_Database), a genome-scale metabolic model of Staphylococcus haemolyticus. It holds 3 reactions and 1 gene.
The model file names no subsystems; reactions are grouped by the subsystem or pathway that their identifiers have in BiGG, VMH, KEGG or MetaCyc, so a group may be only a fragment of its pathway.

reaction | equation | compartment | EC | gene rule | PMID
rxn04365 | Megalomicin A -> Megalomicin C1 | cytosol | - | ag:AAG13909 | -
rxn04366 | Megalomicin A <-> Megalomicin C2 | cytosol | - | ag:AAG13909 | -
rxn04364 | Megalomicin A -> Megalomicin B | cytosol | - | ag:AAG13909 | -